One subsystem of LF82 (PaulineGHG/aucomana), a genome-scale metabolic model of an organism or community that the file does not name: 11 reactions and 26 genes.

- β-D-fructose 1,6-bisphosphate <=> glycerone phosphate + D-glyceraldehyde 3-phosphate in the cytosol. Fructose-bisphosphate aldolase, encoded by (LF82_0623) or (LF82_0624) or (LF82_566) or (LF82_2895) or (LF82_538).
- D-glyceraldehyde 3-phosphate <=> glycerone phosphate in the cytosol. Triosephosphate isomerase, encoded by LF82_2292.
- D-sedoheptulose 7-phosphate + D-glyceraldehyde 3-phosphate <=> D-ribose 5-phosphate + D-xylulose 5-phosphate in the cytosol. Transketolase 1, encoded by (LF82_2271) or (LF82_586) or (LF82_2270) or (LF82_2271 and LF82_586).
- D-ribose 5-phosphate <=> D-ribulose 5-phosphate in the cytosol. ribose-5-phosphate isomerase A, encoded by (LF82_1922) or (LF82_776 and LF82_1923).
- D-ribulose 5-phosphate <=> D-xylulose 5-phosphate in the cytosol. ribulose-phosphate 3-epimerase, encoded by (LF82_1920) or (LF82_321).
- D-erythrose 4-phosphate + D-xylulose 5-phosphate <=> β-D-fructofuranose 6-phosphate + D-glyceraldehyde 3-phosphate in the cytosol. Transketolase 2, encoded by (LF82_2271 and LF82_586) or (LF82_2270) or (LF82_2271) or (LF82_586).
- D-sedoheptulose 7-phosphate + D-glyceraldehyde 3-phosphate <=> β-D-fructofuranose 6-phosphate + D-erythrose 4-phosphate in the cytosol. Transaldolase B, encoded by (LF82_2215) or (LF82_2216) or (LF82_0752).
- D-glyceraldehyde 3-phosphate + phosphate + NAD+ <=> H+ + 3-phospho-D-glyceroyl phosphate + NADH in the cytosol. glyceraldehyde-3-phosphate dehydrogenase c, encoded by (LF82_0802) or (LF82_0801).
- 3-phospho-D-glycerate + ATP <=> 3-phospho-D-glyceroyl phosphate + ADP in the cytosol. Phosphoglycerate kinase, encoded by LF82_1630.
- β-D-fructose 1,6-bisphosphate + H2O => β-D-fructofuranose 6-phosphate + phosphate in the cytosol. Fructose-1,6-bisphosphatase class II glpX, encoded by (LF82_0874) or (LF82_0625) or (LF82_2618 and LF82_602).
- dihydroxyacetone + ATP => H+ + glycerone phosphate + ADP in the cytosol. ATP:glycerone phosphotransferase, encoded by (LF82_723) or (LF82_724).

Subsystem: formaldehyde assimilation III (dihydroxyacetone cycle)